Cardiolipin Biosynthesis CL(10:0/11:0/23:0/24:0) (SMP0176135, PW177827)

Organism: Homo sapiens
Category: Metabolic

Summary
Cardiolipin (CL) is an important component of the inner mitochondrial membrane where it constitutes about 20% of the total lipid composition. It is essential for the optimal function of numerous enzymes that are involved in mitochondrial energy metabolism (Wikipedia). Cardiolipin biosynthesis occurs mainly in the mitochondria, but there also exists an alternative synthesis route for CDP-diacylglycerol that takes place in the endoplasmic reticulum. This second route may supplement this pathway. All membrane-localized enzymes are coloured dark green in the image. First, dihydroxyacetone phosphate (or glycerone phosphate) from glycolysis is used by the cytosolic enzyme glycerol-3-phosphate dehydrogenase [NAD(+)] to synthesize sn-glycerol 3-phosphate. Second, the mitochondrial outer membrane enzyme glycerol-3-phosphate acyltransferase esterifies an acyl-group to the sn-1 position of sn-glycerol 3-phosphate to form 1-acyl-sn-glycerol 3-phosphate (lysophosphatidic acid or LPA). Third, the enzyme 1-acyl-sn-glycerol-3-phosphate acyltransferase converts LPA into phosphatidic acid (PA or 1,2-diacyl-sn-glycerol 3-phosphate) by esterifying an acyl-group to the sn-2 position of the glycerol backbone. PA is then transferred to the inner mitochondrial membrane to continue cardiolipin synthesis. Fourth, magnesium-dependent phosphatidate cytidylyltransferase catalyzes the conversion of PA into CDP-diacylglycerol. Fifth, CDP-diacylglycerol--glycerol-3-phosphate 3-phosphatidyltransferase synthesizes phosphatidylglycerophosphate (PGP). Sixth, phosphatidylglycerophosphatase and protein-tyrosine phosphatase dephosphorylates PGP to form phosphatidylglycerol (PG). Last, cardiolipin synthase catalyzes the synthesis of cardiolipin by transferring a phosphatidyl group from a second CDP-diacylglycerol to PG. It requires a divalent metal cation cofactor.

References
PMID 16678169, PMID 21173190, PMID 22409430, PMID 18238778, PMID 16460752, PMID 24549054, PMID 7772607, PMID 14702039, PMID 17974005